One subsystem of AGORA2 Bifidobacterium breve MCC 1114, a genome-scale metabolic model of Bifidobacterium breve MCC 1114, version 2.01: 7 reactions and 1 gene.

- Fe2+ + Protoporphyrin -> 2 H+ + Protoheme in the cytosol. Ferrochelatase, Cytosol, no gene assigned.
- L-Glutamate 1-semialdehyde <-> 5-Amino-4-oxopentanoate in the cytosol. glutamate-1-semialdehyde aminotransferase (EC 5.4.3.8), no gene assigned.
- 2 5-Amino-4-oxopentanoate -> 2 H2O + H+ + Porphobilinogen in the cytosol. Porphobilinogen Synthase (EC 4.2.1.24), no gene assigned.
- H2O + 4 Porphobilinogen -> Hydroxymethylbilane + 4 Ammonium in the cytosol. Hydroxymethylbilane Synthase (EC 2.5.1.61, 4.3.1.8), no gene assigned.
- Hydroxymethylbilane -> H2O + Uroporphyrinogen III in the cytosol. Uroporphyrinogen-Iii Synthase (EC 4.2.1.75), no gene assigned.
- 4 H+ + Uroporphyrinogen III -> 4 CO2 + Coproporphyrinogen III in the cytosol. Uroporphyrinogen Decarboxylase (Uroporphyrinogen Iii) (EC 4.1.1.37), no gene assigned.
- Coproporphyrinogen III + 2 H+ + O2 -> 2 CO2 + 2 H2O + Protoporphyrinogen IX in the cytosol. Coproporphyrinogen Oxidase (O2 Required) (EC 1.3.3.3), encoded by BBM1114_RS07225.

Subsystem: Heme synthesis